Path2Models BMID000000141004: Cysteine and methionine metabolism
Organism: Corynebacterium pseudotuberculosis P54B96
16 reactions and 15 genes.
The model assigns no subsystems; reactions are grouped by the KEGG pathway of their KEGG reaction, so a group may be only a fragment of its pathway. Arrows are two-way because the pipeline did not curate directions.

- H2O + L-cystathionine dizwitterion <-> homocysteine zwitterion + L-serine in the intracellular. L-serine hydro-lyase (adding homocysteine; L-cystathionine-forming) (EC 4.2.1.22), encoded by CpP54B96_0630. KEGG R01290.
- L-methionine zwitterion + (6S)-5,6,7,8-tetrahydrofolate <-> homocysteine zwitterion + 5-methyltetrahydrofolate(2-) in the intracellular. 5-Methyltetrahydrofolate:L-homocysteine S-methyltransferase (EC 2.1.1.13, 2.1.1.14), encoded by CpP54B96_1066. KEGG R00946.
- S-adenosyl-L-homocysteine + H2O <-> homocysteine zwitterion + adenosine in the intracellular. S-Adenosyl-L-homocysteine hydrolase (EC 3.3.1.1), encoded by CpP54B96_0520. KEGG R00192.
- H(+) + S-adenosyl-L-homocysteine + L-methionine zwitterion <-> homocysteine zwitterion + S-adenosyl-L-methionine in the intracellular. S-Adenosyl-L-methionine:L-homocysteine S-methyltransferase (EC 2.1.1.-, 2.1.1.10), encoded by CpP54B96_1066. KEGG R00650.
- H2O + ATP + L-methionine zwitterion <-> diphosphate(3-) + S-adenosyl-L-methionine + phosphate in the intracellular. ATP:L-methionine S-adenosyltransferase (EC 2.5.1.6), encoded by CpP54B96_1141. KEGG R00177.
- homocysteine zwitterion + betaine <-> N,N-dimethylglycine zwitterion + L-methionine zwitterion in the intracellular. Trimethylaminoacetate:L-homosysteine S-methyltransferase (EC 2.1.1.5), encoded by CpP54B96_1066. KEGG R02821.
- homocysteine zwitterion + 5-methyltetrahydropteroyltri-L-glutamate(4-) <-> tetrahydropteroyltri-L-glutamate(4-) + L-methionine zwitterion in the intracellular. 5-Methyltetrahydropteroyltri-L-glutamate:L-homocysteine S-methyltransferase (EC 2.1.1.14), encoded by CpP54B96_1066. KEGG R04405.
- CoA + O-acetyl-L-serine zwitterion <-> acetyl-CoA(4-) + L-serine in the intracellular. acetyl-CoA:L-serine O-acetyltransferase (EC 2.3.1.30), encoded by CpP54B96_1729. KEGG R00586.
- 2-aminoacrylic acid + H2O <-> L-serine in the intracellular. L-Serine hydro-lyase (EC 4.3.1.17), encoded by CpP54B96_0370 or CpP54B96_1178. KEGG R00590.
- ATP + L-aspartate(1-) <-> 4-phosphonato-L-aspartic acid(2-) + ADP in the intracellular. ATP:L-aspartate 4-phosphotransferase (EC 2.7.2.4), encoded by CpP54B96_0174. KEGG R00480.
- H(+) + 4-phosphonato-L-aspartic acid(2-) + NADPH <-> L-aspartate 4-semialdehyde + NADP(+) + phosphate in the intracellular. L-Aspartate-4-semialdehyde:NADP+ oxidoreductase (phosphorylating) (EC 1.2.1.11), encoded by CpP54B96_0176. KEGG R02291.
- H(+) + NADH(2-) + L-aspartate 4-semialdehyde <-> L-homoserine zwitterion + NAD(+) in the intracellular. L-Homoserine:NAD+ oxidoreductase (EC 1.1.1.3), encoded by CpP54B96_0844. KEGG R01773.
- H(+) + L-aspartate 4-semialdehyde + NADPH <-> L-homoserine zwitterion + NADP(+) in the intracellular. L-homoserine:NADP+ oxidoreductase (EC 1.1.1.3), encoded by CpP54B96_0844. KEGG R01775.
- H(+) + NADH(2-) + 3-mercaptopyruvate <-> NAD(+) + 3-Mercaptolactate in the intracellular. 3-Mercaptolactate:NAD+ oxidoreductase (EC 1.1.1.27), encoded by CpP54B96_0306 or CpP54B96_2023. KEGG R03104.
- acetate + L-cysteine zwitterion <-> O-acetyl-L-serine zwitterion + hydrogen sulfide in the intracellular. O3-acetyl-L-serine:hydrogen-sulfide 2-amino-2-carboxyethyltransferase (EC 2.5.1.47, 2.5.1.49, 2.5.1.65, 4.2.99.8), encoded by CpP54B96_1728. KEGG R00897.
- pyruvate + trioxidosulfanidosulfate(1-) <-> 3-mercaptopyruvate + HSO(3)(-) in the intracellular. 3-Mercaptopyruvate:cyanide sulfurtransferase (EC 2.8.1.2), encoded by CpP54B96_0484 or CpP54B96_1896. KEGG R03105.

Genes: CpP54B96_0630, CpP54B96_0174, CpP54B96_0176, CpP54B96_0844, CpP54B96_1066, CpP54B96_1141, CpP54B96_0520, CpP54B96_1728, CpP54B96_1729, CpP54B96_0370, CpP54B96_1178, CpP54B96_0484, CpP54B96_1896, CpP54B96_0306, CpP54B96_2023